Glycolysis/gluconeogenesis in Streptococcus pneumoniae SPN1041
Subsystem of AGORA2 Streptococcus pneumoniae SPN1041, a genome-scale metabolic model of Streptococcus pneumoniae SPN1041, version 2.01. It holds 30 reactions and 29 genes.

1. 6-phospho-beta-glucosidase, EC 3.2.1.86
   Water + Salicin 6-phosphate => 2-(Hydroxymethyl)phenol + D-Glucose 6-phosphate  (cytosol)
   Genes: SPN1041_RS01570 or SPN1041_RS06975
   MetaNetX MNXR68225

2. alpha-D-Glucose 6-phosphate ketol-isomerase, EC 5.3.1.9
   D-Glucose 6-phosphate <=> beta-D-glucose 6-phosphate  (cytosol)
   Genes: SPN1041_RS11170
   MetaNetX MNXR69084

3. beta-D-Glucose 6-phosphate ketol-isomerase, EC 5.3.1.9
   beta-D-glucose 6-phosphate <=> D-Fructose 6-phosphate  (cytosol)
   Genes: SPN1041_RS11170
   MetaNetX MNXR82946

4. Phosphofructokinase, EC 2.7.1.11
   ATP + D-Fructose 6-phosphate => ADP + D-Fructose 1,6-bisphosphate + proton  (cytosol)
   Genes: 869310.3.2027_22.peg
   MetaNetX MNXR102507

5. Fructose-Bisphosphate Aldolase, EC 4.1.2.13
   D-Fructose 1,6-bisphosphate <=> Dihydroxyacetone phosphate + Glyceraldehyde 3-phosphate  (cytosol)
   Genes: 869310.3.1375_5.peg
   Rhea 14732; KEGG R01068; MetaNetX MNXR99459

6. Triose-Phosphate Isomerase, EC 5.3.1.1
   Dihydroxyacetone phosphate <=> Glyceraldehyde 3-phosphate  (cytosol)
   Genes: 869310.3.1296_45.peg
   KEGG R01015; MetaNetX MNXR104918

7. glyceraldehyde-3-phosphate dehydrogenase (NADP+) irreversible
   Glyceraldehyde 3-phosphate + Water + Nicotinamide adenine dinucleotide phosphate => 3-Phospho-D-glycerate + 2 proton + Nicotinamide adenine dinucleotide phosphate - reduced  (cytosol)
   Genes: SPN1041_RS08740

8. Phosphoglycerate Kinase, EC 2.7.2.3
   3-Phospho-D-glycerate + ATP <=> 3-Phospho-D-glyceroyl phosphate + ADP  (cytosol)
   Genes: 869310.3.1715_30.peg
   Rhea 14804; KEGG R01512; MetaNetX MNXR102538

9. Glyceraldehyde-3-Phosphate Dehydrogenase, EC 1.2.1.12, 1.2.1.59
   Glyceraldehyde 3-phosphate + Nicotinamide adenine dinucleotide + hydrogenphosphate <=> 3-Phospho-D-glyceroyl phosphate + proton + Nicotinamide adenine dinucleotide - reduced  (cytosol)
   Genes: 869310.3.2189_11.peg
   Rhea 10303; KEGG R01061; MetaNetX MNXR100040

10. D-Glyceraldehyde-3-phosphate:NADP+ oxidoreductase(phosphorylating), EC 1.2.1.13, 1.2.1.59
   Glyceraldehyde 3-phosphate + Nicotinamide adenine dinucleotide phosphate + hydrogenphosphate <=> 3-Phospho-D-glyceroyl phosphate + proton + Nicotinamide adenine dinucleotide phosphate - reduced  (cytosol)
   Genes: 869310.3.1733_12.peg
   MetaNetX MNXR50925

11. Phosphoglycerate Mutase, EC 5.4.2.1, 5.4.2.11, 5.4.2.12
   D-Glycerate 2-phosphate <=> 3-Phospho-D-glycerate  (cytosol)
   Genes: 869310.3.1796_33.peg
   Rhea 15904; KEGG R01518; MetaNetX MNXR102547

12. Glucose-6-Phosphate Isomerase, EC 5.3.1.9
   D-Glucose 6-phosphate <=> D-Fructose 6-phosphate  (cytosol)
   Genes: 869310.3.2199_27.peg
   MetaNetX MNXR102535

13. Phosphoglucomutase, EC 5.4.2.2, 5.4.2.5, 5.4.2.8
   D-Glucose 1-phosphate <=> D-Glucose 6-phosphate  (cytosol)
   Genes: SPN1041_RS02050
   KEGG R08639; MetaNetX MNXR102548

14. Salicin 6 phosphate glucohydrolase, EC 3.2.1.86
   Water + Salicin 6-phosphate => 2-(Hydroxymethyl)phenol + beta-D-glucose 6-phosphate  (cytosol)
   Genes: SPN1041_RS06975 or SPN1041_RS01570
   MetaNetX MNXR54928

15. Arbutin 6-phosphate glucohydrolase, EC 3.2.1.86
   Arbutin 6-phosphate + Water => D-Glucose 6-phosphate + Hydroquinone  (cytosol)
   Genes: SPN1041_RS01570 or SPN1041_RS06975
   MetaNetX MNXR80352

16. Arbutin 6-phosphate glucohydrolase, EC 3.2.1.86
   Arbutin 6-phosphate + Water => beta-D-glucose 6-phosphate + Hydroquinone  (cytosol)
   Genes: SPN1041_RS01570 or SPN1041_RS06975
   MetaNetX MNXR79708

17. Acetyl Coenzyme A Synthetase, EC 6.2.1.1
   Acetate + ATP + Coenzyme A => Acetyl-CoA + AMP + Diphosphate  (cytosol)
   Rhea 23179; KEGG R00235; MetaNetX MNXR95413

18. pyruvate dehydrogenase (dihydrolipoamide) reversible, EC 2.3.1.12
   S-Acetyldihydrolipoamide + Coenzyme A <=> Acetyl-CoA + dihydrolipoamide  (cytosol)
   Genes: SPN1041_RS03970
   MetaNetX MNXR55828

19. pyruvate dehydrogenase (dihydrolipoamide dehydrogenase), EC 1.8.1.4
   dihydrolipoamide + Nicotinamide adenine dinucleotide => proton + lipoamide + Nicotinamide adenine dinucleotide - reduced  (cytosol)
   Genes: SPN1041_RS03975 or SPN1041_RS06425
   MetaNetX MNXR55548

20. alcohol dehydrogenase (ethanol), EC 1.1.1.1, 1.1.1.71
   Ethanol + Nicotinamide adenine dinucleotide <=> Acetaldehyde + proton + Nicotinamide adenine dinucleotide - reduced  (cytosol)
   Genes: SPN1041_RS02855 or SPN1041_RS07690 or SPN1041_RS00775
   Rhea 25293; KEGG R00754; MetaNetX MNXR95725

21. 6-phospho-beta-glucosidase, EC 3.2.1.86
   6-Phospho-beta-D-glucosyl-(1,4)-D-glucose + Water => D-Glucose 6-phosphate + D-glucose  (cytosol)
   Genes: SPN1041_RS01570 or SPN1041_RS06975
   MetaNetX MNXR93692

22. aldose 1-epimerase (glucose), reversible, EC 5.1.3.3
   beta D-glucose <=> D-glucose  (cytosol)
   Genes: SPN1041_RS07890
   MetaNetX MNXR93728

23. Hexokinase (D-Glucose:ATP), EC 2.7.1.1, 2.7.1.2
   ATP + D-glucose => ADP + D-Glucose 6-phosphate + proton  (cytosol)
   Genes: SPN1041_RS01840
   Rhea 17828; KEGG R00299; MetaNetX MNXR100612

24. Enolase, EC 4.2.1.11
   D-Glycerate 2-phosphate <=> Water + Phosphoenolpyruvate  (cytosol)
   Genes: 869310.3.1725_3.peg
   Rhea 10167; KEGG R00658; MetaNetX MNXR97932

25. Pyruvate Kinase, EC 2.7.1.40
   ADP + proton + Phosphoenolpyruvate => ATP + Pyruvate  (cytosol)
   Genes: 869310.3.2026_36.peg
   Rhea 18160; KEGG R00200; MetaNetX MNXR103371

26. L-Lactate Dehydrogenase, EC 1.1.1.27
   L-lactate + Nicotinamide adenine dinucleotide <=> proton + Nicotinamide adenine dinucleotide - reduced + Pyruvate  (cytosol)
   Genes: SPN1041_RS03830
   Rhea 23447; KEGG R00703; MetaNetX MNXR101040

27. fructose-1-phosphate kinase, EC 2.7.1.56
   ATP + D-Fructose 1-phosphate => ADP + D-Fructose 1,6-bisphosphate + proton  (cytosol)
   Genes: SPN1041_RS09385 and SPN1041_RS10580
   MetaNetX MNXR2301

28. glucose-1-phosphate adenylyltransferase, EC 2.7.7.27
   ATP + D-Glucose 1-phosphate + proton => ADP alpha-D-glucoside(2-) + Diphosphate  (cytosol)
   Genes: SPN1041_RS08730 and SPN1041_RS08725
   MetaNetX MNXR33815

29. ATPD-glucose 6-phosphotransferase, EC 2.7.1.1
   ATP + beta D-glucose => ADP + beta-D-glucose 6-phosphate + proton  (cytosol)
   Genes: SPN1041_RS01840
   MetaNetX MNXR5673

30. Phosphofructokinase, EC 2.7.1.11
   ATP + D-Tagatose 6-phosphate => ADP + proton + D-Tagatose 1,6-biphosphate  (cytosol)
   Genes: (SPN1041_RS10580 and SPN1041_RS09385) or SPN1041_RS10210
   MetaNetX MNXR4173